ArabidopsisCoreModel (emilpaulitz/PCM): phosphatidylglycerol synthesis, chloroplast
Organism: Arabidopsis thaliana
4 reactions and 7 genes.

1. phosphatidylglycerol-phosphate phosphatase (PGPP_h), EC 3.1.3.27
   H2O [chloroplast] + [GP0501] PGP(18:1(9Z)/16:0), prokaryotic [chloroplastMembrane] → Orthophosphate [chloroplast] + [GP0401] PG(18:1(9Z)/16:0), prokaryotic [chloroplastMembrane]
   Genes: AT3G58830 [At3g58830]
   KEGG R02029

2. palmitoyl-glycerolipid 3-E-desaturase (FAD4), EC 1.14.19.43
   2 H+ [chloroplast] + O2 [chloroplast] + 2 Reduced ferredoxin [chloroplast] + [GP0401] PG(18:1(9Z)/16:0), prokaryotic [chloroplastMembrane] → 2 H2O [chloroplast] + 2 Oxidized ferredoxin [chloroplast] + [GP0401] PG(18:1(9Z)/16:1(3E)), prokaryotic [chloroplastMembrane]
   Genes: AT1G62190 [At1g62190] or AT2G22890 [At2g22890] or FADA [At4g27030]

3. omega-6 fatty acid desaturase, chloroplastic (FAD6_h14), EC 1.14.19.23
   2 H+ [chloroplast] + O2 [chloroplast] + 2 Reduced ferredoxin [chloroplast] + [GP0401] PG(18:1(9Z)/16:1(3E)), prokaryotic [chloroplastMembrane] → 2 H2O [chloroplast] + 2 Oxidized ferredoxin [chloroplast] + [GP0401] PG(18:2(9Z,12Z)/16:1(3E)), prokaryotic [chloroplastMembrane]
   Genes: FAD6 [At4g30950]

4. sn-2 acyl-lipid omega-3 desaturase, chloroplastic (FAD7_8_h17), EC 1.14.19.35
   2 H+ [chloroplast] + O2 [chloroplast] + 2 Reduced ferredoxin [chloroplast] + [GP0401] PG(18:2(9Z,12Z)/16:1(3E)), prokaryotic [chloroplastMembrane] → 2 H2O [chloroplast] + 2 Oxidized ferredoxin [chloroplast] + [GP0401] PG(18:3(9Z,12Z,15Z)/16:1(3E)), prokaryotic [chloroplastMembrane]
   Genes: FAD7 [At3g11170] or FAD8 [At5g05580]

Genes: AT1G62190, AT2G22890, FADA, FAD6, FAD7, FAD8, AT3G58830